lb-wt_stationary_phaseContext_Model (extrevaro/e-merlin): Heavy Metal Tolerance
Organism: Pseudomonas putida KT2440
7 reactions and 6 genes.
The model file names no subsystems; reactions are grouped by the subsystem or pathway that their identifiers have in BiGG, VMH, KEGG or MetaCyc, so a group may be only a fragment of its pathway.

- Arsenite [cytosol] + H+ [periplasm] -> Arsenite [periplasm] + H+ [cytosol]. Arsenite transporter via proton antiport  periplasm, encoded by PP_1929 or PP_2717.
- Chromate + 2 H+ + 2 O2 + 2 Nicotinamide adenine dinucleotide - reduced -> Chromite + 2 Hydrogen peroxide + Superoxide anion + 2 Nicotinamide adenine dinucleotide in the cytosol. Chromate reductase, encoded by PP_4138.
- Chromite [cytosol] + H+ [periplasm] -> Chromite [periplasm] + H+ [cytosol]. Chromite transport out via proton antiport  cytoplasm to periplasm, encoded by PP_2556.
- Chromate + 2 H+ + 2 O2 + 2 Nicotinamide adenine dinucleotide phosphate - reduced -> Chromite + 2 Hydrogen peroxide + Superoxide anion + 2 Nicotinamide adenine dinucleotide phosphate in the cytosol. Chromate reductase, encoded by PP_4138.
- Copper [cytosol] + H+ [periplasm] + Potassium [periplasm] -> Copper [periplasm] + H+ [cytosol] + Potassium [cytosol]. Copper  Cu2  transport out via proton antiport  periplasm, encoded by PP_0026.
- ATP C10H12N5O13P3 [cytosol] + H2O [cytosol] + Pb2 [cytosol] -> ADP C10H12N5O10P2 [cytosol] + H+ [cytosol] + Pb2 [periplasm] + Phosphate [cytosol]. Lead  Pb2  ABC transporter  efflux  periplasm, encoded by PP_5139.
- H+ [periplasm] + Antimonite [cytosol] -> H+ [cytosol] + Antimonite [periplasm]. Antimonite transporter via proton antiport  periplasm, encoded by PP_1929 or PP_2717.